Pathway: Biosynthesis of siderophore group nonribosomal peptides - Bacillus thuringiensis HD-771
KEGG pathway bti01053
Organism: Bacillus thuringiensis HD-771 (Prokaryotes > Bacteria > Bacilli > Bacillus)
Projected from a reference pathway through KEGG orthologs, so not all of it need apply to this organism.
Class: Metabolism > Metabolism of terpenoids and polyketides

Reactions
* Chorismate <=> Isochorismate (R01717, EC 5.4.4.2). Catalysed by isochorismate synthase: BTG_08315; menaquinone-specific isochorismate synthase: BTG_24515.
* Isochorismate => (2S,3S)-2,3-Dihydro-2,3-dihydroxybenzoate. Isochorismate + H2O <=> (2S,3S)-2,3-Dihydro-2,3-dihydroxybenzoate + Pyruvate (R03037, EC 3.3.2.1). Catalysed by bifunctional isochorismate lyase / aryl carrier protein: BTG_08305.
* (2S,3S)-2,3-Dihydro-2,3-dihydroxybenzoate => 2,3-Dihydroxybenzoate. (2S,3S)-2,3-Dihydro-2,3-dihydroxybenzoate + NAD+ <=> 2,3-Dihydroxybenzoate + NADH + H+ (R01505, EC 1.3.1.28). Catalysed by 2,3-dihydro-2,3-dihydroxybenzoate dehydrogenase: BTG_08320.
* 2,3-Dihydroxybenzoate => Enterochelin. 6 ATP + 3 2,3-Dihydroxybenzoate + 3 L-Serine <=> Enterochelin + 6 AMP + 6 Diphosphate (R07644, EC 6.3.2.14). Catalysed by bifunctional isochorismate lyase / aryl carrier protein: BTG_08305; 2,3-dihydroxybenzoate---[aryl-carrier protein] ligase: BTG_08310.
* Citrate + Spermidine => N-Citryl-spermidine. Spermidine + Citrate + ATP <=> N-Citryl-spermidine + AMP + Diphosphate (R12596, EC 6.3.2.-). Catalysed by spermidine-citrate ligase: BTG_10055.
* N-Citryl-spermidine => N8,N'8-Citryl-bis(spermidine). N-Citryl-spermidine + Spermidine + ATP <=> N8,N'8-Citryl-bis(spermidine) + AMP + Diphosphate (R12598, EC 6.3.2.-). Catalysed by 3,4-dihydroxybenzoyl-citryl-spermidine/N-citryl-spermidine--spermidine ligase: BTG_10050.
* N1-(3,4-Dihydroxybenzoyl)-N8-citryl spermidine => N1-(3,4-Dihydroxybenzoyl)-N8,N'8-citryl-bis(spermidine). N1-(3,4-Dihydroxybenzoyl)-N8-citryl spermidine + Spermidine + ATP <=> N1-(3,4-Dihydroxybenzoyl)-N8,N'8-citryl-bis(spermidine) + AMP + Diphosphate (R12599, EC 6.3.2.-). Catalysed by 3,4-dihydroxybenzoyl-citryl-spermidine/N-citryl-spermidine--spermidine ligase: BTG_10050.

Other genes on the map
* BTG_08300: nonribosomal peptide synthetase DhbF [K04780; EC 6.2.1.66]
* BTG_10030: petrobactin biosynthesis protein AsbF [K15652; EC 4.2.1.118]
* BTG_10035: petrobactin synthase [K24112; EC 2.-.-.-]
* BTG_10045: acyl-CoA synthetase [K24110; EC 6.2.1.62]

Compounds on the reference map, across all species
Citrate; 2,3-Dihydroxybenzoate; 3,4-Dihydroxybenzoate; Chorismate; Spermidine; Salicylate; Isochorismate; 3-Dehydroshikimate; (2S,3S)-2,3-Dihydro-2,3-dihydroxybenzoate; Enterochelin; Vibriobactin; Pyochelin; Yersiniabactin; Mycobactin S; Corynebactin; Myxochelin A; Myxochelin B; 3,4-Dihydroxybenzoyl-[aryl-carrier protein]; (3,4-Dihydroxybenzoyl)adenylate; N-Citryl-spermidine; N1-(3,4-Dihydroxybenzoyl)-N8-citryl spermidine; N8,N'8-Citryl-bis(spermidine); N1-(3,4-Dihydroxybenzoyl)-N8,N'8-citryl-bis(spermidine); Petrobactin

Related pathways
* Phenylalanine, tyrosine and tryptophan biosynthesis
